One subsystem of Path2Models BMID000000142128, a genome-scale metabolic model of Chlamydia psittaci 01DC12: 14 reactions and 9 genes.
The model assigns no subsystems; reactions are grouped by the KEGG pathway of their KEGG reaction, so a group may be only a fragment of its pathway. Arrows are two-way because the pipeline did not curate directions.

- H(+) + pyruvate + D-glyceraldehyde 3-phosphate ⇌ CO(2) + 1-deoxy-D-xylulose 5-phosphate(2-) in the intracellular. 1-Deoxy-D-xylulose-5-phosphate pyruvate-lyase (carboxylating) (EC 2.2.1.7), encoded by BN356_3071.
- H(+) + NADPH + 1-deoxy-D-xylulose 5-phosphate(2-) ⇌ 2-C-methyl-D-erythritol 4-phosphate(2-) + NADP(+) in the intracellular. 1-Deoxy-D-xylulose-5-phosphate isomeroreductase (EC 1.1.1.267), encoded by BN356_4371.
- H(+) + diphosphate(3-) + 4-CDP-2-C-methyl-D-erythritol(2-) ⇌ H(+) + 2-C-methyl-D-erythritol 4-phosphate(2-) + CTP(3-) in the intracellular. CTP: 2-C-Methyl-D-erythritol 4-phosphate cytidylyltransferase (EC 2.7.7.60), encoded by BN356_1711.
- Dimethylallyl diphosphate + H2O + NADP(+) ⇌ H(+) + NADPH + 1-hydroxy-2-methyl-2-(E)-butenyl 4-diphosphate in the intracellular. dimethyallyl diphosphate:NADP+ oxidoreductase (EC 1.17.1.2), encoded by BN356_7331.
- H(+) + 2-C-methyl-D-erythritol 2,4-cyclic diphosphate(2-) + 2 reduced ferredoxin ⇌ 2 oxidized ferredoxin + H2O + 1-hydroxy-2-methyl-2-(E)-butenyl 4-diphosphate in the intracellular. (E)-4-hydroxy-3-methylbut-2-en-1-yl-diphosphate:oxidized ferredoxin oxidoreductase (hydrating) (EC 1.17.7.1), encoded by BN356_4191.
- Dimethylallyl diphosphate + H2O + NAD(+) ⇌ H(+) + NADH(2-) + 1-hydroxy-2-methyl-2-(E)-butenyl 4-diphosphate in the intracellular. R08210 (EC 1.17.1.2), encoded by BN356_7331.
- H2O + NADP(+) + Isopentenyl diphosphate ⇌ H(+) + NADPH + 1-hydroxy-2-methyl-2-(E)-butenyl 4-diphosphate in the intracellular. isopentenyl-diphosphate:NAD(P)+ oxidoreductase (EC 1.17.1.2), encoded by BN356_7331.
- H2O + NAD(+) + Isopentenyl diphosphate ⇌ H(+) + NADH(2-) + 1-hydroxy-2-methyl-2-(E)-butenyl 4-diphosphate in the intracellular. isopentenyl-diphosphate:NAD+ oxidoreductase (EC 1.17.1.2), encoded by BN356_7331.
- H(+) + 4-CDP-2-C-methyl-D-erythritol 2-phosphate + ADP ⇌ 4-CDP-2-C-methyl-D-erythritol(2-) + ATP in the intracellular. ATP:4-(Cytidine 5'-diphospho)-2-C-methyl-D-erythritol 2-phosphotransferase (EC 2.7.1.148), encoded by BN356_8021.
- 4-CDP-2-C-methyl-D-erythritol 2-phosphate ⇌ 2-C-methyl-D-erythritol 2,4-cyclic diphosphate(2-) + CMP in the intracellular. 2-Phospho-4-(cytidine 5'-diphospho)-2-C-methyl-D-erythritol CMP-lyase (cyclizing) (EC 4.6.1.12), encoded by BN356_2021.
- Dimethylallyl diphosphate + Isopentenyl diphosphate ⇌ Geranyl diphosphate + diphosphate(3-) in the intracellular. GPPSYN-RXN (EC 2.5.1.1, 2.5.1.10, 2.5.1.29), encoded by BN356_9991.
- Geranyl diphosphate + Isopentenyl diphosphate ⇌ diphosphate(3-) + Farnesyl diphosphate in the intracellular. Geranyl-diphosphate:isopentenyl-diphosphate geranyltrans-transferase (EC 2.5.1.1, 2.5.1.10, 2.5.1.29), encoded by BN356_9991.
- Farnesyl diphosphate + 8 Isopentenyl diphosphate ⇌ 8 diphosphate(3-) + Undecaprenyl diphosphate in the intracellular. (2E,6E)-farnesyl-diphosphate:isopentenyl-diphosphate cistransferase (adding 8 isopentenyl units) (EC 2.5.1.31), encoded by BN356_1841.
- Farnesyl diphosphate + Isopentenyl diphosphate ⇌ diphosphate(3-) + Geranylgeranyl diphosphate in the intracellular. trans,trans-Farnesyl-diphosphate:isopentenyl-diphosphate farnesyltranstransferase (EC 2.5.1.29), encoded by BN356_9991.

Genes: BN356_3071, BN356_4371, BN356_1711, BN356_8021, BN356_2021, BN356_4191, BN356_7331, BN356_9991, BN356_1841

Subsystem: Terpenoid backbone biosynthesis